output_orthofinder_from_HS (PaulineGHG/aucomana): L-rhamnose degradation I
Organism: an organism or community that the file does not name
4 reactions and 4 genes.

1. rhamnulokinase (RHAMNULOKIN-RXN)
   L-rhamnulofuranose + ATP → H+ + L-rhamnulose 1-phosphate + ADP  (cytosol)
   Genes: c4853

2. rhamnulose-1-phosphate aldolase (RHAMNULPALDOL-RXN)
   L-rhamnulose 1-phosphate ⇌ (S)-lactaldehyde + glycerone phosphate  (cytosol)
   Genes: c4851

3. L-rhamnose 1-epimerase (RXN0-5306)
   α-L-rhamnopyranose → β-L-rhamnopyranose  (cytosol)
   Genes: c4850

4. L-rhamnose isomerase (RHAMNISOM-RXN)
   β-L-rhamnopyranose ⇌ keto-L-rhamnulose  (cytosol)
   Genes: c4852

Genes: c4852, c4853, c4851, c4850